A KEGG organism pathway
Organism: Rickettsia prowazekii Chernikova (Prokaryotes > Bacteria > Alphaproteobacteria > Rickettsia)
The steps and any description are KEGG's general ones. This genome's genes are matched to them by orthology.

Reactions:
* L-Leucine <=> 4-Methyl-2-oxopentanoate. L-Leucine + 2-Oxoglutarate <=> 4-Methyl-2-oxopentanoate + L-Glutamate (R01090, EC 2.6.1.42). Catalysed by branched-chain amino acid aminotransferase: M9W_02080.
* Enzyme N6-(dihydrolipoyl)lysine => Enzyme N6-(lipoyl)lysine. Enzyme N6-(dihydrolipoyl)lysine + NAD+ <=> Enzyme N6-(lipoyl)lysine + NADH + H+ (R07618, EC 1.8.1.4). Catalysed by dihydrolipoyl dehydrogenase: M9W_02235, M9W_03900.
* Propanoyl-CoA => (S)-Methylmalonyl-CoA. ATP + Propanoyl-CoA + HCO3- <=> ADP + Orthophosphate + (S)-Methylmalonyl-CoA (R01859, EC 6.4.1.3). Catalysed by propionyl-CoA carboxylase alpha subunit: M9W_02965; propionyl-CoA carboxylase beta subunit: M9W_02970.
* 2-Methylbut-2-enoyl-CoA => (2S,3S)-3-Hydroxy-2-methylbutanoyl-CoA. (2S,3S)-3-Hydroxy-2-methylbutanoyl-CoA <=> 2-Methylbut-2-enoyl-CoA + H2O (R04204, EC 4.2.1.17). Catalysed by 3-hydroxyacyl-CoA dehydrogenase / enoyl-CoA hydratase / 3-hydroxybutyryl-CoA epimerase: M9W_02680.
* (2S,3S)-3-Hydroxy-2-methylbutanoyl-CoA <=> 2-Methylacetoacetyl-CoA. (2S,3S)-3-Hydroxy-2-methylbutanoyl-CoA + NAD+ <=> 2-Methylacetoacetyl-CoA + NADH + H+ (R04203, EC 1.1.1.35). Catalysed by 3-hydroxyacyl-CoA dehydrogenase / enoyl-CoA hydratase / 3-hydroxybutyryl-CoA epimerase: M9W_02680.
* Acetyl-CoA <=> Acetoacetyl-CoA. 2 Acetyl-CoA <=> CoA + Acetoacetyl-CoA (R00238, EC 2.3.1.9). Catalysed by acetyl-CoA C-acetyltransferase: M9W_03565.
* 2-Methylprop-2-enoyl-CoA => (S)-3-Hydroxyisobutyryl-CoA. 2-Methylprop-2-enoyl-CoA + H2O <=> (S)-3-Hydroxyisobutyryl-CoA (R04224, EC 4.2.1.17). Catalysed by 3-hydroxyacyl-CoA dehydrogenase / enoyl-CoA hydratase / 3-hydroxybutyryl-CoA epimerase: M9W_02680.
* 3-Methylcrotonyl-CoA <=> 3-Hydroxyisovaleryl-CoA. 3-Hydroxyisovaleryl-CoA <=> 3-Methylcrotonyl-CoA + H2O (R04137, EC 4.2.1.17). Catalysed by 3-hydroxyacyl-CoA dehydrogenase / enoyl-CoA hydratase / 3-hydroxybutyryl-CoA epimerase: M9W_02680.
* L-Valine <=> 3-Methyl-2-oxobutanoic acid. L-Valine + 2-Oxoglutarate <=> 3-Methyl-2-oxobutanoic acid + L-Glutamate (R01214, EC 2.6.1.42). Catalysed by branched-chain amino acid aminotransferase: M9W_02080.
* L-Isoleucine <=> (S)-3-Methyl-2-oxopentanoic acid. L-Isoleucine + 2-Oxoglutarate <=> (S)-3-Methyl-2-oxopentanoic acid + L-Glutamate (R02199, EC 2.6.1.42). Catalysed by branched-chain amino acid aminotransferase: M9W_02080.

The pathway described above: Valine, leucine and isoleucine degradation - Rickettsia prowazekii Chernikova
KEGG pathway rpw00280
Class: Metabolism > Amino acid metabolism
